Riboflavin metabolism in Coxiella burnetii RSA 493
Subsystem of KBase model GCF_000007765.2, a genome-scale metabolic model of Coxiella burnetii RSA 493. It holds 9 reactions and 5 genes.
The model file names no subsystems; reactions are grouped by the subsystem or pathway that their identifiers have in BiGG, VMH, KEGG or MetaCyc, so a group may be only a fragment of its pathway.

1. D-ribulose 5-phosphate formate-lyase (L-3,4-dihydroxybutan-2-one 4-phosphate-forming) (rxn05040_c0), EC 4.1.99.12
   D-Ribulose5-phosphate => Formate + H+ + 3-4-dihydroxy-2-butanone4-phosphate  (cytosol)
   Genes: ribA

2. 5-amino-6-(D-ribitylamino)uracil butanedionetransferase (rxn03080_c0), EC 2.5.1.78
   4--1-D-Ribitylamino-5-aminouracil + 3-4-dihydroxy-2-butanone4-phosphate <=> 2 H2O + Phosphate + H+ + 6-7-Dimethyl-8--1-D-ribityllumazine  (cytosol)
   Genes: ribH

3. 6,7-Dimethyl-8-(1-D-ribityl)lumazine:6,7-dimethyl-8-(1-D-ribityl)lumazine 2,3-butanediyltransferase (rxn00048_c0), EC 2.5.1.9
   H+ + 2 6-7-Dimethyl-8--1-D-ribityllumazine => Riboflavin + 4--1-D-Ribitylamino-5-aminouracil  (cytosol)
   Genes: ribE

4. ATP:riboflavin 5'-phosphotransferase (rxn00392_c0), EC 2.7.1.26
   ATP + Riboflavin <=> ADP + FMN + H+  (cytosol)
   Genes: ribF

5. ATP:FMN adenylyltransferase (rxn00122_c0), EC 2.7.7.2
   ATP + FMN => PPi + FAD  (cytosol)
   Genes: ribF

6. GTP 7,8-8,9-dihydrolase (diphosphate-forming) (rxn00300_c0), EC 3.5.4.25
   3 H2O + GTP => PPi + Formate + 3 H+ + 2,5-Diamino-6-(5'-phosphoribosylamino)-4-pyrimidineone  (cytosol)
   Genes: ribA

7. 2,5-Diamino-6-hydroxy-4-(5-phosphoribosylamino)-pyrimidine 2-aminohydrolase (rxn02475_c0), EC 3.5.4.26
   H2O + H+ + 2,5-Diamino-6-(5'-phosphoribosylamino)-4-pyrimidineone => NH3 + 5-Amino-6--5-phosphoribosylaminouracil  (cytosol)
   Genes: ribD

8. 5-amino-6-(5-phosphoribitylamino)uracil:NADP+ 1'-oxidoreductase (rxn02474_c0), EC 1.1.1.193
   NADP + 5-Amino-6--5-phosphoribitylaminouracil <=> NADPH + H+ + 5-Amino-6--5-phosphoribosylaminouracil  (cytosol)
   Genes: ribD

9. pyrimidine phosphatase (rxn05039_c0), EC 3.1.3.-, 3.1.3.104
   H2O + 5-Amino-6--5-phosphoribitylaminouracil => Phosphate + 4--1-D-Ribitylamino-5-aminouracil  (cytosol)

Genes: ribA, ribF, ribH, ribE, ribD